One subsystem of Path2Models BMID000000140328, a genome-scale metabolic model of Tropheryma whipplei (strain Twist): 10 reactions and 11 genes.
The model assigns no subsystems; reactions are grouped by the KEGG pathway of their KEGG reaction, so a group may be only a fragment of its pathway. Arrows are two-way because the pipeline did not curate directions.

1. pyruvate:thiamin diphosphate acetaldehydetransferase (decarboxylating), EC 1.2.4.1, 2.2.1.6, 4.1.1.1
   H(+) + H(+) + pyruvate + Thiamine diphosphate ⇌ CO(2) + 2-Hydroxyethyl-ThPP  (intracellular)
   Genes: TWT255 or TWT789 or TWT790 or TWT205 or TWT206 or TWT019 or TWT502 or TWT629 or TWT788

2. R03270, EC 1.2.4.1
   H(+) + [Dihydrolipoyllysine-residue acetyltransferase] S-acetyldihydrolipoyllysine + Thiamine diphosphate ⇌ 2-Hydroxyethyl-ThPP + Enzyme N6-(lipoyl)lysine  (intracellular)
   Genes: TWT255 or TWT789 or TWT790 or TWT019 or TWT502 or TWT629 or TWT788

3. enzyme N6-(dihydrolipoyl)lysine:NAD+ oxidoreductase, EC 1.8.1.4
   H(+) + NADH(2-) + Enzyme N6-(lipoyl)lysine ⇌ dihydrolipoylprotein + NAD(+)  (intracellular)
   Genes: TWT019 or TWT502 or TWT629 or TWT503 or TWT255 or TWT788 or TWT789 or TWT790

4. acetyl-CoA:enzyme N6-(dihydrolipoyl)lysine S-acetyltransferase, EC 2.3.1.12
   dihydrolipoylprotein + acetyl-CoA(4-) ⇌ CoA + [Dihydrolipoyllysine-residue acetyltransferase] S-acetyldihydrolipoyllysine  (intracellular)
   Genes: TWT788 or TWT019 or TWT255 or TWT502 or TWT629 or TWT789 or TWT790

5. succinyl-CoA:enzyme N6-(dihydrolipoyl)lysine S-succinyltransferase, EC 2.3.1.61
   dihydrolipoylprotein + succinyl-CoA(5-) ⇌ CoA + [Dihydrolipoyllysine-residue succinyltransferase] S-succinyldihydrolipoyllysine  (intracellular)
   Genes: TWT503 or TWT019 or TWT502 or TWT629

6. R03316, EC 1.2.4.2
   [Dihydrolipoyllysine-residue succinyltransferase] S-succinyldihydrolipoyllysine + Thiamine diphosphate ⇌ 3-Carboxy-1-hydroxypropyl-ThPP + Enzyme N6-(lipoyl)lysine  (intracellular)
   Genes: TWT019 or TWT502 or TWT503 or TWT629

7. R00621, EC 1.2.4.2
   2 H(+) + 2-oxoglutarate + Thiamine diphosphate ⇌ CO(2) + 3-Carboxy-1-hydroxypropyl-ThPP  (intracellular)
   Genes: TWT019 or TWT502 or TWT503 or TWT629

8. pyruvate:ferredoxin 2-oxidoreductase (CoA-acetylating), EC 1.2.7.-, 1.2.7.1
   H(+) + CO(2) + reduced ferredoxin + acetyl-CoA(4-) ⇌ CoA + oxidized ferredoxin + pyruvate  (intracellular)
   Genes: TWT019 or TWT255 or TWT502 or TWT629 or TWT788 or TWT789 or TWT790

9. 2-oxoglutarate:ferredoxin oxidoreductase (decarboxylating), EC 1.2.7.3
   2 H(+) + CO(2) + 2 reduced ferredoxin + succinyl-CoA(5-) ⇌ CoA + 2 oxidized ferredoxin + 2-oxoglutarate  (intracellular)
   Genes: TWT019 or TWT502 or TWT503 or TWT629

10. Pyruvate:carbon-dioxide ligase (ADP-forming), EC 6.4.1.1
   pyruvate + ATP + bicarbonate ⇌ H(+) + oxaloacetate + ADP + phosphate  (intracellular)
   Genes: TWT630

Subsystem: Citrate cycle (TCA cycle)